paralleltestYl (jdtibochab/sensitivityAnalysis): Pentose phosphate pathway
Organism: Yarrowia lipolytica CLIB122
12 reactions and 11 genes.

- ATP + Deoxyribose → H+ + ADP + 2-Deoxy-D-ribose 5-phosphate in the cytosol. deoxyribokinase, encoded by YALI0B14927g.
- NADP+ + D-Glucose 6-phosphate → H+ + NADPH + 6-phospho-D-glucono-1,5-lactone in the cytosol. glucose 6-phosphate dehydrogenase, encoded by YALI0E22649g.
- H2O + 6-phospho-D-glucono-1,5-lactone → H+ + 6-Phospho-D-gluconate in the cytosol. 6-phosphogluconolactonase, encoded by YALI0C19085g or YALI0E11671g.
- NADP+ + 6-Phospho-D-gluconate → NADPH + CO2 + D-Ribulose 5-phosphate in the cytosol. phosphogluconate dehydrogenase, encoded by YALI0B15598g.
- D-Ribulose 5-phosphate ⇌ Alpha-D-Ribose 5-phosphate in the cytosol. ribose-5-phosphate isomerase, encoded by YALI0B06941g.
- Alpha-D-Ribose 5-phosphate + D-Xylulose 5-phosphate ⇌ Glyceraldehyde 3-phosphate + Sedoheptulose 7-phosphate in the cytosol. transketolase 1, encoded by YALI0E06479g.
- Glyceraldehyde 3-phosphate + Sedoheptulose 7-phosphate ⇌ D-Erythrose 4-phosphate + D-Fructose 6-phosphate in the cytosol. transaldolase, encoded by YALI0F15587g.
- D-Erythrose 4-phosphate + D-Xylulose 5-phosphate ⇌ D-Fructose 6-phosphate + Glyceraldehyde 3-phosphate in the cytosol. transketolase 2, encoded by YALI0E06479g.
- ATP + Sedoheptulose 7-phosphate → H+ + ADP + Sedoheptulose 1,7-bisphosphate in the cytosol. phosphofructokinase (s7p), encoded by YALI0D16357g.
- D-Ribulose 5-phosphate ⇌ D-Xylulose 5-phosphate in the cytosol. ribulose 5-phosphate 3-epimerase, encoded by YALI0C11880g.
- ATP + D-Ribose → H+ + ADP + Alpha-D-Ribose 5-phosphate in the cytosol. ribokinase, encoded by YALI0B14927g.
- ATP + D-Gluconate → H+ + ADP + 6-Phospho-D-gluconate in the cytosol. ATP:D-Gluconate 6-phosphotransferase, encoded by YALI0F07821g.

Genes: YALI0C19085g, YALI0E11671g, YALI0B14927g, YALI0E22649g, YALI0D16357g, YALI0B15598g, YALI0B06941g, YALI0C11880g, YALI0F15587g, YALI0E06479g, YALI0F07821g